AGORA2 Escherichia coli O104 H4 str 11 02093: Plant polysaccharide degradation
Organism: Escherichia coli O104 H4 str 11 02093
6 reactions and 6 genes.

reaction | equation | compartment | EC | gene rule | PMID
UDP-apiose:apigenin 7-O-beta-D-glucoside 2-O-beta-D-apiofuranosyltransferase | Apigenin 7-O-beta-D-glucoside + UDP-apiose ⇌ Apigenin 7-O-[beta-D-apiosyl-(1->2)-beta-D-glucoside] + H+ + UDP | cytosol | - | BAE58_RS13265 | -
ATP:L-arabinose 1-phosphotransferase | L-arabinose + ATP ⇌ ADP + beta-L-Arabinose 1-phosphate | cytosol | - | BAE58_RS06800 or WP_000144117.1 | -
a-galactosidase (melibiose) | H2O + Melibiose → D-Galactose + D-glucose | cytosol | 3.2.1.22 | BAE58_RS07950 | -
a-galactosidase (stachyose) | H2O + Stachyose ⇌ D-Galactose + Raffinose | cytosol | 3.2.1.22 | BAE58_RS07950 | -
Raffinose galactohydrolase | H2O + Raffinose → D-Galactose + Sucrose | cytosol | 3.2.1.22 | BAE58_RS07950 | -
sucrose hydrolyzing enzyme | H2O + Sucrose → D-Fructose + D-glucose | cytosol | 3.2.1.26 | WP_000649004.1 or BAE58_RS14820 | -

Genes: BAE58_RS13265, BAE58_RS06800, WP_000144117.1, BAE58_RS07950, WP_000649004.1, BAE58_RS14820